Propanoate metabolism in Mobilibacterium timonense
Subsystem of 1871012.0 (lanl/friendlyNets), a genome-scale metabolic model of Mobilibacterium timonense. It holds 4 reactions and 10 genes.
The model file names no subsystems; reactions are grouped by the subsystem or pathway that their identifiers have in BiGG, VMH, KEGG or MetaCyc, so a group may be only a fragment of its pathway.

- CoA + 2-Oxobutyrate ⇌ Propionyl-CoA + Formate in the cytosol. propanoyl-CoA:formate C-propanoyltransferase (EC 2.3.1.-, 2.3.1.54), encoded by MBM6990941.1 or MBM6990195.1.
- Glycerone-phosphate → 2-Oxopropanal + Phosphate in the cytosol. glycerone-phosphate phosphate-lyase (methylglyoxal-forming) (EC 4.2.3.3), encoded by MBM6990049.1.
- NADPH + H+ + 2-Oxopropanal ⇌ Acetol + NADP in the cytosol. aldose reductase (methylglyoxal) (EC 1.1.1.-), encoded by MBM6990945.1 or MBM6991261.1 or MBM6991117.1 or MBM6990129.1.
- Propanal + NADH + H+ ⇌ Optal + NAD in the cytosol. Propane-1,3-diol:NAD+ 1-oxidoreductase (EC 1.1.1.1, 1.1.1.202), encoded by MBM6991593.1 or MBM6991108.1 or MBM6991592.1.

Genes: MBM6990941.1, MBM6990195.1, MBM6990049.1, MBM6990945.1, MBM6991261.1, MBM6991117.1, MBM6990129.1, MBM6991593.1, MBM6991108.1, MBM6991592.1